Path2Models BMID000000140509: Lysine degradation
Organism: Pedobacter saltans (strain ATCC 51119 / DSM 12145 / JCM 21818 / LMG 10337 / NBRC 100064 / NCIMB 13643)
7 reactions and 8 genes.
The model assigns no subsystems; reactions are grouped by the KEGG pathway of their KEGG reaction, so a group may be only a fragment of its pathway. Arrows are two-way because the pipeline did not curate directions.

reaction | equation | compartment | EC | gene rule | PMID
MNXR2899_i: (S)-3-Hydroxybutanoyl-CoA:NAD+ oxidoreductase | H(+) + NADH(2-) + acetoacetyl-CoA(4-) <-> (S)-3-hydroxybutanoyl-CoA(4-) + NAD(+) | intracellular | 1.1.1.157, 1.1.1.211, 1.1.1.35 | Pedsa_2594 | -
MNXR1863_i: (S)-3-Hydroxybutanoyl-CoA hydro-lyase | H2O + crotonoyl-CoA(4-) <-> (S)-3-hydroxybutanoyl-CoA(4-) | intracellular | 4.2.1.-, 4.2.1.116, 4.2.1.17, 4.2.1.55 | Pedsa_2784 or MetaCyc_GHB2_3653_MONOMER | -
MNXR410_i: Butanoyl-CoA:(acceptor) 2,3-oxidoreductase | H(+) + NADH(2-) + crotonoyl-CoA(4-) <-> butanoyl-CoA + NAD(+) | intracellular | 1.3.1.44, 1.3.8.1, 1.3.99.2 | - | -
MNXR341_i: Acetyl-CoA:acetyl-CoA C-acetyltransferase | CoA + acetoacetyl-CoA(4-) <-> 2 acetyl-CoA(4-) | intracellular | 2.3.1.16, 2.3.1.9 | Pedsa_3511 | -
MNXR48472_i: 2-Oxoadipate:lipoamde 2-oxidoreductase(decarboxylating and acceptor-succinylating) | 2 H(+) + 2-oxoadipate(2-) + Enzyme N6-(lipoyl)lysine <-> CO(2) + [Dihydrolipoyllysine-residue succinyltransferase] S-glutaryldihydrolipoyllysine | intracellular | 1.2.4.2 | Pedsa_2380 | -
MNXR15077_i: Glutaryl-CoA:dihydrolipoamide S-succinyltransferase | dihydrolipoylprotein + glutaryl-CoA(5-) <-> CoA + [Dihydrolipoyllysine-residue succinyltransferase] S-glutaryldihydrolipoyllysine | intracellular | 2.3.1.61 | Pedsa_1417 or Pedsa_2379 | -
MNXR58248_i: Glutaryl-CoA:(acceptor) 2,3-oxidoreductase (decarboxylating) | CO(2) + crotonoyl-CoA(4-) + a reduced electron-transfer flavoprotein <-> Electron-transferring flavoprotein + glutaryl-CoA(5-) | intracellular | 1.3.8.6, 1.3.99.7 | Pedsa_2016 | -

Genes: Pedsa_2594, Pedsa_3511, Pedsa_2380, Pedsa_2016, Pedsa_1417, Pedsa_2379, Pedsa_2784, MetaCyc_GHB2_3653_MONOMER